Glutathione metabolism in Chlamydomonas reinhardtii
Subsystem of iCre1355_mixo (FarukEfe/McMasterU-iGEM-2025-Modelling), a genome-scale metabolic model of Chlamydomonas reinhardtii. It holds 10 reactions and 12 genes.

1. glutamate---cysteine ligase, EC 6.3.2.2
   ATP + L-Glutamate + L-Cysteine => ADP + Phosphate + gamma-L-Glutamyl-L-cysteine + H+  (chloroplast)
   Genes: Cre02.g077100.t1.2

2. glutathione synthase, EC 6.3.2.3
   ATP + gamma-L-Glutamyl-L-cysteine + Glycine => ADP + Phosphate + Reduced glutathione + 2 H+  (chloroplast)
   Genes: Cre17.g708800.t1.1

3. AMP,sulfite:glutathione-disulfide oxidoreductase (adenosine-5'-phosphosulfate-forming), chloroplast, EC 1.8.4.9
   AMP + HSO3- + Oxidized glutathione + H+ <=> Adenosine 5'-phosphosulfate + 2 Reduced glutathione  (chloroplast)
   Genes: Cre12.g517150.t1.1

4. glutathione:protein-disulfide oxidoreductase, EC 1.8.4.2
   Protein dithiol + Oxidized glutathione <=> Protein disulfide + 2 Reduced glutathione  (chloroplast)
   Genes: Cre06.g272150.t1.2

5. AMP,sulfite:glutathione-disulfide oxidoreductase (adenosine-5'-phosphosulfate-forming), mitochondria, EC 1.8.4.9
   AMP + HSO3- + Oxidized glutathione + H+ <=> Adenosine 5'-phosphosulfate + 2 Reduced glutathione  (mitochondria)
   Genes: Cre12.g517150.t1.1

6. 5-oxo-L-proline amidohydrolase (ATP-hydrolysing), EC 3.5.2.9
   5-Oxoproline + 2 H2O + ATP => H+ + L-Glutamate + Phosphate + ADP  (cytosol)
   Genes: Cre07.g325748.t1.1

7. AMP,sulfite:glutathione-disulfide oxidoreductase (adenosine-5'-phosphosulfate-forming), cytosol, EC 1.8.4.9
   AMP + HSO3- + Oxidized glutathione + H+ <=> Adenosine 5'-phosphosulfate + 2 Reduced glutathione  (cytosol)
   Genes: Cre12.g517150.t1.1

8. glutathione:hydrogen-peroxide oxidoreductase
   Hydrogen peroxide + 2 Reduced glutathione => Oxidized glutathione + 2 H2O  (cytosol)
   Genes: Cre03.g197750.t1.2 or Cre10.g458450.t1.1 or Cre02.g078300.t1.1

9. glutathione gamma-glutamylaminopeptidase
   Reduced glutathione + H2O => L-Cysteinylglycine + L-Glutamate  (cytosol)
   Genes: Cre17.g698650.t1.1

10. L-cysteinylglycine dipeptidase
   L-Cysteinylglycine + H2O + H+ => L-Cysteine + Glycine  (cytosol)
   Genes: Cre01.g007700.t1.1 or Cre04.g213250.t1.2 or Cre17.g736650.t1.2

Genes: Cre02.g077100.t1.2, Cre17.g708800.t1.1, Cre12.g517150.t1.1, Cre06.g272150.t1.2, Cre03.g197750.t1.2, Cre10.g458450.t1.1, Cre02.g078300.t1.1, Cre07.g325748.t1.1, Cre17.g698650.t1.1, Cre01.g007700.t1.1, Cre04.g213250.t1.2, Cre17.g736650.t1.2